L-isoleucine biosynthesis V in an organism or community that the file does not name
Subsystem of 378_genome (pavan-kumar-s/community_modelling), a genome-scale metabolic model of an organism or community that the file does not name. It holds 7 reactions and 6 genes.

- ATP + CoA + Acetate -> H+ + AMP + PPi + Acetyl-CoA in the cytosol. Acetate:CoA ligase (AMP-forming) (EC 6.2.1.1), encoded by NODE_1_2309954_2311588.
- ATP + Acetate -> PPi + Acetyl adenylate in the cytosol. ATP:acetate adenylyltransferase (EC 6.2.1.1), encoded by NODE_1_2309954_2311588.
- CoA + Acetyl adenylate -> H+ + AMP + Acetyl-CoA in the cytosol. acetyl adenylate:CoA acetyltransferase (EC 6.2.1.1), encoded by NODE_1_2309954_2311588.
- 2-Oxoglutarate + L-Leucine <-> L-Glutamate + 4MOP in the cytosol. L-Leucine:2-oxoglutarate aminotransferase (EC 2.6.1.6, 2.6.1.42), encoded by NODE_1_1061718_1062914 or NODE_1_21632_22612.
- 2-Oxoglutarate + L-Valine <-> L-Glutamate + 3-Methyl-2-oxobutanoate in the cytosol. L-Valine:2-oxoglutarate aminotransferase (EC 2.6.1.6, 2.6.1.42), encoded by NODE_1_1061718_1062914 or NODE_1_21632_22612.
- 2-Oxoglutarate + L-Isoleucine <-> L-Glutamate + 3MOP in the cytosol. L-Isoleucine:2-oxoglutarate aminotransferase (EC 2.6.1.6, 2.6.1.42), encoded by NODE_1_1061718_1062914 or NODE_1_21632_22612.
- CoA + 2-Oxobutyrate + 2 Oxidizedferredoxin -> CO2 + H+ + Propionyl-CoA + 2 Reducedferredoxin in the cytosol. 2-oxobutanoate:ferredoxin 2-oxidoreductase (CoA-propionylating) (EC 1.2.7.7), encoded by NODE_1_1213103_1214176 and NODE_1_1214371_1215132 and NODE_1_1215154_1215693.

Genes: NODE_1_2309954_2311588, NODE_1_1061718_1062914, NODE_1_21632_22612, NODE_1_1213103_1214176, NODE_1_1214371_1215132, NODE_1_1215154_1215693